One subsystem of Yersinia pestis Pestoides F SEED model (ModelSEED/ProjectNotebooks), a genome-scale metabolic model of Yersinia pestis Pestoides F: 3 reactions and 3 genes.

- L-Rhamnose ⇌ L-Rhamnulose in the cytosol. L-Rhamnose ketol-isomerase (EC 5.3.1.14), encoded by peg.3571.
- ATP + L-Rhamnulose ⇌ ADP + L-Rhamnulose 1-phosphate in the cytosol. ATP:L-rhamnulose 1-phosphotransferase (EC 2.7.1.5), encoded by peg.3570.
- L-Rhamnulose 1-phosphate ⇌ Glycerone-phosphate + L-Lactaldehyde in the cytosol. L-Rhamnulose-1-phosphate lactaldehyde-lyase (EC 4.1.2.19), encoded by peg.3572.

Genes: peg.3571, peg.3570, peg.3572

Subsystem: L-rhamnose utilization